Generic genome-scale metabolic model of Homo sapiens (QuantitativeBiology/ai-hackathon-humangem): Vitamin E metabolism
Organism: Homo sapiens
43 reactions and 81 genes.

1. unspecific monooxygenase (7,8-Epoxy-8Alpha-Hydroperoxytocopherone), EC 1.14.14.1
   H2O + 7,8-Epoxy-8Alpha-Hydroperoxytocopherone <=> H2O2 + 5,6-Epoxy-Alpha-Tocopheryl Quinone  (cytosol)
   Evidence: PMID 10385606

2. 4Alpha,5-Epoxy-8Alpha-Hydroperoxytocopherone hydrolysis
   H2O + 4Alpha,5-Epoxy-8Alpha-Hydroperoxytocopherone <=> H2O2 + 2,3-Epoxy-Alpha-Tocopheryl Quinone  (cytosol)
   Evidence: PMID 10385606

3. alpha-tocotrienol to alpha-tocotrienoxyl radical conversion
   alpha-tocotrienol + monodehydroascorbate <=> alpha-tocotrienoxyl radical + ascorbate  (cytosol)
   Evidence: PMID 11160563

4. leukotriene-B4 20-monooxygenase (alpha-tocotrienol), EC 1.14.14.94
   alpha-tocotrienol + H+ + NADPH + O2 => 13-hydroxy-alpha-tocotrienol + H2O + NADP+  (endoplasmic reticulum)
   Genes: CYP4F2
   Evidence: PMID 11997390, 10191290, 12368403

5. leukotriene-B4 20-monooxygenase (13-hydroxy-alpha-tocotrienol), EC 1.14.14.94
   13-hydroxy-alpha-tocotrienol + H+ + 2 NADPH + 2 O2 => 13-carboxy-alpha-tocotrienol + 3 H2O + 2 NADP+  (endoplasmic reticulum)
   Genes: CYP4F2
   Evidence: PMID 10191290, 11997390, 12368403, 15753130, 18182499
   Note: Human liver microsomes form 13'-carboxychromanols from 13'-hydroxychromanols with NADPH alone; NAD+ increases the yield (PMID:11997390, PMID:15753130). CYP4F2 oxidises omega-hydroxy fatty acids to dicarboxylic acids (PMID:18182499), but for those substrates an NAD+-dependent alcohol and aldehyde dehydrogenase route (ALDH3A2) predominates; this route has not been shown for tocopherols.

6. 3-hydroxyacyl-CoA dehydrogenase (13-carboxy-alpha-tocotrienol), EC 1.1.1.35, 1.3.3.6, 2.3.1.176, 2.3.1.16, 3.1.2.2, 4.2.1.17, 5.1.99.4, 6.2.1.-
   13-carboxy-alpha-tocotrienol + ATP + CoA + 2 H2O + NAD+ => 11-carboxy-alpha-tocotrienol + AMP + 2 H+ + NADH + PPi + propanoyl-CoA  (mitochondria)
   Genes: HADHA and HADHB

7. 3-hydroxyacyl-CoA dehydrogenase (11-carboxy-alpha-tocotrienol), EC 1.1.1.35, 1.3.1.34, 1.3.3.6, 2.3.1.16, 3.1.2.2, 3.1.2.27, 4.2.1.17, 5.1.99.4, 5.3.3.8, 6.2.1.-
   11-carboxy-alpha-tocotrienol + ATP + CoA + FAD + 2 H2O + NAD+ => 9-carboxy-alpha-tocotrienol + acetyl-CoA + AMP + FADH2 + 2 H+ + NADH + PPi  (mitochondria)
   Genes: ACADL and HADHA and HADHB

8. 9-carboxy-alpha-tocotrienol oxidation
   9-carboxy-alpha-tocotrienol + ATP + CoA + 2 H2O + NAD+ => 7-carboxy-alpha-tocotrienol + AMP + 2 H+ + NADH + PPi + propanoyl-CoA  (mitochondria)
   Genes: ECHS1 and (HADH or HSD17B10) and ACAA2
   Note: Acyl-CoA synthetase and thioesterase steps included in this lumped reaction have no identified enzyme; the thiolase (ACAA2) is inferred from its broad-chain mitochondrial activity.

9. 3-hydroxyacyl-CoA dehydrogenase (7-carboxy-alpha-tocotrienol), EC 1.1.1.35, 1.3.1.34, 1.3.3.6, 2.3.1.16, 3.1.2.2, 3.1.2.27, 4.2.1.17, 5.1.99.4, 5.3.3.8, 6.2.1.-
   7-carboxy-alpha-tocotrienol + ATP + CoA + FAD + 2 H2O + NAD+ + NADPH => 5-carboxy-alpha-chromanol + acetyl-CoA + AMP + FADH2 + H+ + NADH + NADP+ + PPi  (mitochondria)
   Genes: ACADL and DECR1 and (ECI1 or ECI2) and ECHS1 and (HADH or HSD17B10) and ACAA2
   Evidence: PMID 12368403
   Note: The 4-methyl-branched dienoyl intermediate is reduced by DECR1 and isomerised by ECI1/ECI2, as the saturated product (CMBHC) detected in HepG2 cells requires (PMID:12368403); activity of these enzymes on this substrate is inferred. Acyl-CoA synthetase and thioesterase steps included in this lumped reaction have no identified enzyme; the thiolase (ACAA2) is inferred from its broad-chain mitochondrial activity.

10. 3-hydroxyacyl-CoA dehydrogenase (5-carboxy-alpha-chromanol), EC 1.1.1.35, 1.3.3.6, 2.3.1.176, 2.3.1.16, 3.1.2.2, 4.2.1.17, 5.1.99.4, 6.2.1.-
   5-carboxy-alpha-chromanol + ATP + CoA + FAD + 2 H2O + NAD+ => 3-carboxy-alpha-chromanol + AMP + FADH2 + 2 H+ + NADH + PPi + propanoyl-CoA  (mitochondria)
   Genes: AMACR and ACADSB and ECHS1 and (HADH or HSD17B10) and ACAA2
   Note: Acyl-CoA synthetase and thioesterase steps included in this lumped reaction have no identified enzyme; the thiolase (ACAA2) is inferred from its broad-chain mitochondrial activity.

11. leukotriene-B4 20-monooxygenase (gamma-tocotrienol), EC 1.14.14.94
   gamma-tocotrienol + H+ + NADPH + O2 => 13-hydroxy-gamma-tocotrienol + H2O + NADP+  (endoplasmic reticulum)
   Genes: CYP4F2
   Evidence: PMID 11997390, 10191290, 12368403

12. leukotriene-B4 20-monooxygenase (13-hydroxy-gamma-tocotrienol), EC 1.14.14.94
   13-hydroxy-gamma-tocotrienol + H+ + 2 NADPH + 2 O2 => 13-carboxy-gamma-tocotrienol + 3 H2O + 2 NADP+  (endoplasmic reticulum)
   Genes: CYP4F2
   Evidence: PMID 10191290, 11997390, 12368403, 15753130, 18182499
   Note: Human liver microsomes form 13'-carboxychromanols from 13'-hydroxychromanols with NADPH alone; NAD+ increases the yield (PMID:11997390, PMID:15753130). CYP4F2 oxidises omega-hydroxy fatty acids to dicarboxylic acids (PMID:18182499), but for those substrates an NAD+-dependent alcohol and aldehyde dehydrogenase route (ALDH3A2) predominates; this route has not been shown for tocopherols.

13. 13-carboxy-gamma-tocotrienol oxidation
   13-carboxy-gamma-tocotrienol + ATP + CoA + 2 H2O + NAD+ => 11-carboxy-gamma-tocotrienol + AMP + 2 H+ + NADH + PPi + propanoyl-CoA  (mitochondria)
   Genes: HADHA and HADHB

14. 3-hydroxyacyl-CoA dehydrogenase (11-carboxy-gamma-tocotrienol), EC 1.1.1.35, 1.3.1.34, 1.3.3.6, 2.3.1.16, 3.1.2.2, 3.1.2.27, 4.2.1.17, 5.1.99.4, 5.3.3.8, 6.2.1.-
   11-carboxy-gamma-tocotrienol + ATP + CoA + FAD + 2 H2O + NAD+ => 9-carboxy-gamma-tocotrienol + acetyl-CoA + AMP + FADH2 + 2 H+ + NADH + PPi  (mitochondria)
   Genes: ACADL and HADHA and HADHB

15. 3-hydroxyacyl-CoA dehydrogenase (9-carboxy-gamma-tocotrienol), EC 1.1.1.35, 1.3.3.6, 2.3.1.176, 2.3.1.16, 3.1.2.2, 4.2.1.17, 5.1.99.4, 6.2.1.-
   9-carboxy-gamma-tocotrienol + ATP + CoA + 2 H2O + NAD+ => 7-carboxy-gamma-tocotrienol + AMP + 2 H+ + NADH + PPi + propanoyl-CoA  (mitochondria)
   Genes: ECHS1 and (HADH or HSD17B10) and ACAA2
   Note: Acyl-CoA synthetase and thioesterase steps included in this lumped reaction have no identified enzyme; the thiolase (ACAA2) is inferred from its broad-chain mitochondrial activity.

16. 3-hydroxyacyl-CoA dehydrogenase (7-carboxy-gamma-tocotrienol), EC 1.1.1.35, 1.3.1.34, 1.3.3.6, 2.3.1.16, 3.1.2.2, 3.1.2.27, 4.2.1.17, 5.1.99.4, 5.3.3.8, 6.2.1.-
   7-carboxy-gamma-tocotrienol + ATP + CoA + FAD + 2 H2O + NAD+ + NADPH => 5-carboxy-gamma-chromanol + acetyl-CoA + AMP + FADH2 + H+ + NADH + NADP+ + PPi  (mitochondria)
   Genes: ACADL and DECR1 and (ECI1 or ECI2) and ECHS1 and (HADH or HSD17B10) and ACAA2
   Evidence: PMID 12368403
   Note: The 4-methyl-branched dienoyl intermediate is reduced by DECR1 and isomerised by ECI1/ECI2, as the saturated product (CMBHC) detected in HepG2 cells requires (PMID:12368403); activity of these enzymes on this substrate is inferred. Acyl-CoA synthetase and thioesterase steps included in this lumped reaction have no identified enzyme; the thiolase (ACAA2) is inferred from its broad-chain mitochondrial activity.

17. 3-hydroxyacyl-CoA dehydrogenase (5-carboxy-gamma-chromanol), EC 1.1.1.35, 1.3.3.6, 2.3.1.176, 2.3.1.16, 3.1.2.2, 4.2.1.17, 5.1.99.4, 6.2.1.-
   5-carboxy-gamma-chromanol + ATP + CoA + FAD + 2 H2O + NAD+ => AMP + FADH2 + gamma-carboxyethyl-hydroxychroman + 2 H+ + NADH + PPi + propanoyl-CoA  (mitochondria)
   Genes: AMACR and ACADSB and ECHS1 and (HADH or HSD17B10) and ACAA2
   Note: Acyl-CoA synthetase and thioesterase steps included in this lumped reaction have no identified enzyme; the thiolase (ACAA2) is inferred from its broad-chain mitochondrial activity.

18. 5-nitro-gamma-tocopherol to gamma-tocopheroxyl-radical conversion
   5-nitro-gamma-tocopherol <=> gamma-tocopheroxyl-radical + nitrite  (cytosol)
   Evidence: PMID 11890747, 9789014

19. acyl-CoA oxidase (gamma-tocopheroxyl-radical), EC 1.3.3.6
   gamma-tocopheroxyl-radical + H2O <=> 8alpha-hydroxy-gamma-tocopherone + H+  (cytosol)
   Evidence: PMID 10385606, 11722951, 9789014

20. 8alpha-hydroxy-gamma-tocopherone to gamma-tocopheroxyl-radical conversion
   8alpha-hydroxy-gamma-tocopherone <=> gamma-tocopheroxyl-radical + hydroxide  (cytosol)
   Evidence: PMID 10385606, 9789014, 11722951

21. gamma-tocopheroxyl-radical to gamma-tocopherol conversion
   gamma-tocopheroxyl-radical + H+ <=> gamma-tocopherol  (cytosol)
   Evidence: PMID 9789014

22. 5-nitro-gamma-tocopherol hydrolysis
   5-nitro-gamma-tocopherol + H2O <=> gamma-tocopherol + H+ + peroxynitrite  (cytosol)
   Evidence: PMID 11890747

23. 8alpha-hydroxy-gamma-tocopherone to gamma-tocopheryl-quinone conversion
   8alpha-hydroxy-gamma-tocopherone <=> gamma-tocopheryl-quinone  (cytosol)
   Evidence: PMID 9789014, 11722951

24. nitrosoperoxycarbonate decarboxylation
   nitrosoperoxycarbonate => CO2 + peroxynitrite  (cytosol)
   Evidence: PMID 9425126

25. leukotriene-B4 20-monooxygenase (gamma-tocopherol), EC 1.14.14.94
   gamma-tocopherol + H+ + NADPH + O2 => 13-hydroxy-gamma-tocopherol + H2O + NADP+  (endoplasmic reticulum)
   Genes: CYP4F2
   Evidence: PMID 11997390

26. leukotriene-B4 20-monooxygenase (13-hydroxy-gamma-tocopherol), EC 1.14.14.94
   13-hydroxy-gamma-tocopherol + H+ + 2 NADPH + 2 O2 => 13-carboxy-gamma-tocopherol + 3 H2O + 2 NADP+  (endoplasmic reticulum)
   Genes: CYP4F2
   Evidence: PMID 11997390, 15753130, 18182499
   Note: Human liver microsomes form 13'-carboxychromanols from 13'-hydroxychromanols with NADPH alone; NAD+ increases the yield (PMID:11997390, PMID:15753130). CYP4F2 oxidises omega-hydroxy fatty acids to dicarboxylic acids (PMID:18182499), but for those substrates an NAD+-dependent alcohol and aldehyde dehydrogenase route (ALDH3A2) predominates; this route has not been shown for tocopherols.

27. 13-carboxy-gamma-tocopherol oxidation
   13-carboxy-gamma-tocopherol + ATP + CoA + FAD + 2 H2O + NAD+ => 11-carboxy-gamma-chromanol + AMP + FADH2 + 2 H+ + NADH + PPi + propanoyl-CoA  (mitochondria)
   Genes: ACADL and HADHA and HADHB
   Note: C12' of 13'-carboxy-tocopherol is a stereocentre; its configuration after CYP4F2 omega-hydroxylation is not known, so whether AMACR is needed in this round is not known.

28. 3-hydroxyacyl-CoA dehydrogenase (11-carboxy-gamma-chromanol), EC 1.1.1.35, 1.3.3.6, 2.3.1.176, 2.3.1.16, 3.1.2.2, 4.2.1.17, 5.1.99.4, 6.2.1.-
   11-carboxy-gamma-chromanol + ATP + CoA + FAD + 2 H2O + NAD+ => 9-carboxy-gamma-chromanol + acetyl-CoA + AMP + FADH2 + 2 H+ + NADH + PPi  (mitochondria)
   Genes: ACADL and HADHA and HADHB

29. 3-hydroxyacyl-CoA dehydrogenase (9-carboxy-gamma-chromanol), EC 1.1.1.35, 1.3.3.6, 2.3.1.176, 2.3.1.16, 3.1.2.2, 4.2.1.17, 5.1.99.4, 6.2.1.-
   9-carboxy-gamma-chromanol + ATP + CoA + FAD + 2 H2O + NAD+ => 7-carboxy-gamma-chromanol + AMP + FADH2 + 2 H+ + NADH + PPi + propanoyl-CoA  (mitochondria)
   Genes: AMACR and ACADL and ECHS1 and (HADH or HSD17B10) and ACAA2
   Note: Acyl-CoA synthetase and thioesterase steps included in this lumped reaction have no identified enzyme; the thiolase (ACAA2) is inferred from its broad-chain mitochondrial activity.

30. 3-hydroxyacyl-CoA dehydrogenase (7-carboxy-gamma-chromanol), EC 1.1.1.35, 1.3.3.6, 2.3.1.176, 2.3.1.16, 3.1.2.2, 4.2.1.17, 5.1.99.4, 6.2.1.-
   7-carboxy-gamma-chromanol + ATP + CoA + FAD + 2 H2O + NAD+ => 5-carboxy-gamma-chromanol + acetyl-CoA + AMP + FADH2 + 2 H+ + NADH + PPi  (mitochondria)
   Genes: ACADL and ECHS1 and (HADH or HSD17B10) and ACAA2
   Note: Acyl-CoA synthetase and thioesterase steps included in this lumped reaction have no identified enzyme; the thiolase (ACAA2) is inferred from its broad-chain mitochondrial activity.

31. leukotriene-B4 20-monooxygenase (alpha-tocopherol), EC 1.14.14.94
   alpha-tocopherol + H+ + NADPH + O2 => 13-hydroxy-alpha-tocopherol + H2O + NADP+  (endoplasmic reticulum)
   Genes: CYP4F2
   Evidence: PMID 11997390

32. leukotriene-B4 20-monooxygenase (13-hydroxy-alpha-tocopherol), EC 1.14.14.94
   13-hydroxy-alpha-tocopherol + H+ + 2 NADPH + 2 O2 => 13-carboxy-alpha-tocopherol + 3 H2O + 2 NADP+  (endoplasmic reticulum)
   Genes: CYP4F2
   Evidence: PMID 11997390, 15753130, 18182499
   Note: Human liver microsomes form 13'-carboxychromanols from 13'-hydroxychromanols with NADPH alone; NAD+ increases the yield (PMID:11997390, PMID:15753130). CYP4F2 oxidises omega-hydroxy fatty acids to dicarboxylic acids (PMID:18182499), but for those substrates an NAD+-dependent alcohol and aldehyde dehydrogenase route (ALDH3A2) predominates; this route has not been shown for tocopherols.

33. 13-carboxy-alpha-tocopherol oxidation
   13-carboxy-alpha-tocopherol + ATP + CoA + FAD + 2 H2O + NAD+ => 11-carboxy-alpha-chromanol + AMP + FADH2 + 2 H+ + NADH + PPi + propanoyl-CoA  (mitochondria)
   Genes: ACADL and HADHA and HADHB
   Note: C12' of 13'-carboxy-tocopherol is a stereocentre; its configuration after CYP4F2 omega-hydroxylation is not known, so whether AMACR is needed in this round is not known.

34. 3-hydroxyacyl-CoA dehydrogenase (11-carboxy-alpha-chromanol), EC 1.1.1.35, 1.3.3.6, 2.3.1.176, 2.3.1.16, 3.1.2.2, 4.2.1.17, 5.1.99.4, 6.2.1.-
   11-carboxy-alpha-chromanol + ATP + CoA + FAD + 2 H2O + NAD+ => 9-carboxy-alpha-chromanol + acetyl-CoA + AMP + FADH2 + 2 H+ + NADH + PPi  (mitochondria)
   Genes: ACADL and HADHA and HADHB

35. 3-hydroxyacyl-CoA dehydrogenase (9-carboxy-alpha-chromanol), EC 1.1.1.35, 1.3.3.6, 2.3.1.176, 2.3.1.16, 3.1.2.2, 4.2.1.17, 5.1.99.4, 6.2.1.-
   9-carboxy-alpha-chromanol + ATP + CoA + FAD + 2 H2O + NAD+ => 7-carboxy-alpha-chromanol + AMP + FADH2 + 2 H+ + NADH + PPi + propanoyl-CoA  (mitochondria)
   Genes: AMACR and ACADL and ECHS1 and (HADH or HSD17B10) and ACAA2
   Note: Acyl-CoA synthetase and thioesterase steps included in this lumped reaction have no identified enzyme; the thiolase (ACAA2) is inferred from its broad-chain mitochondrial activity.

36. 7-carboxy-alpha-chromanol oxidation
   7-carboxy-alpha-chromanol + ATP + CoA + FAD + 2 H2O + NAD+ => 5-carboxy-alpha-chromanol + acetyl-CoA + AMP + FADH2 + 2 H+ + NADH + PPi  (mitochondria)
   Genes: ACADL and ECHS1 and (HADH or HSD17B10) and ACAA2
   Note: Acyl-CoA synthetase and thioesterase steps included in this lumped reaction have no identified enzyme; the thiolase (ACAA2) is inferred from its broad-chain mitochondrial activity.

37. 8alpha-hydroxytocopherone to alpha-tocopheryl quinone conversion
   8alpha-hydroxytocopherone <=> alpha-tocopheryl quinone  (cytosol)
   Evidence: PMID 10385606, 10385606

38. alpha-tocopheryl quinone reduction
   alpha-tocopheryl quinone + H+ + NADPH => alpha-tocopheryl hydroquinone + NADP+  (cytosol)
   Genes: CBR1 or NQO1
   Evidence: PMID 9223282, 7005231, 16569397

39. NADH:ubiquinone oxidoreductase (alpha-tocopheryl quinone), EC 7.1.1.2
   alpha-tocopheryl quinone [cytosol] + 5 H+ [mitochondria] + NADH [mitochondria] => alpha-tocopheryl hydroquinone [cytosol] + 4 H+ [inner mitochondria] + NAD+ [mitochondria]
   Genes: NDUFAB1 and NDUFS1 and NDUFB4 and NDUFB2 and NDUFB7 and NDUFC1 and NDUFS8 and NDUFS7 and NDUFB3 and NDUFA8 and NDUFA1 and NDUFA5 and NDUFA10 and NDUFA2 and NDUFB5 and NDUFA9 and NDUFB10 and NDUFS6 and NDUFB11 and NDUFB9 and NDUFC2 and NDUFS2 and NDUFV3 and NDUFS4 and NDUFB6 and NDUFB8 and NDUFV1 and NDUFS5 and NDUFA3 and NDUFA11 and NDUFV2 and NDUFB1 and NDUFA12 and NDUFA6 and NDUFA13 and COXFA4 and MT-ND6 and MT-ND2 and MT-ND5 and MT-ND3 and MT-ND4 and MT-ND1 and MT-ND4L and NDUFS3 and NDUFA7
   Evidence: PMID 16569397

40. glucuronosyltransferase (gamma-carboxyethyl-hydroxychroman), EC 2.4.1.17
   gamma-carboxyethyl-hydroxychroman + UDP-glucuronate => gamma-CEHC-glucuronide + UDP  (cytosol)
   Genes: UGT2B10 or UGT2A3 or UGT2B28 or UGT3A1 or UGT2B4 or UGT1A6 or UGT3A2 or UGT2B7 or UGT2A1 or UGT2B15 or UGT2B17 or UGT2B11 or UGT1A5 or UGT1A9 or UGT1A1 or UGT1A8 or UGT1A10 or UGT1A3 or UGT1A7 or UGT1A4
   Evidence: PMID 10191290

41. klotho (gamma-CEHC-glucuronide), EC 3.2.1.31
   gamma-CEHC-glucuronide + H2O <=> gamma-carboxyethyl-hydroxychroman + glucuronate + H+  (cytosol)
   Genes: KL
   Evidence: PMID 10191290, 10191290

42. glucuronosyltransferase (3-carboxy-alpha-chromanol), EC 2.4.1.17
   3-carboxy-alpha-chromanol + UDP-glucuronate => alpha-CEHC-glucuronide + UDP  (cytosol)
   Genes: UGT2B10 or UGT2A3 or UGT2B28 or UGT3A1 or UGT2B4 or UGT1A6 or UGT3A2 or UGT2B7 or UGT2A1 or UGT2B15 or UGT2B17 or UGT2B11 or UGT1A5 or UGT1A9 or UGT1A1 or UGT1A8 or UGT1A10 or UGT1A3 or UGT1A7 or UGT1A4
   Evidence: PMID 10191290

43. klotho (alpha-CEHC-glucuronide), EC 3.2.1.31
   alpha-CEHC-glucuronide + H2O => 3-carboxy-alpha-chromanol + glucuronate + H+  (cytosol)
   Genes: KL
   Evidence: PMID 10191290, 11818531, 11087858, 10690708